Pathway: Microbial metabolism in diverse environments - Brevundimonas vesicularis (part 2 of 2)
KEGG pathway bvc01120
Organism: Brevundimonas vesicularis (Prokaryotes > Bacteria > Alphaproteobacteria > Brevundimonas)
Genes are placed on KEGG's reference pathway by orthology. The organism may not use every step.

[Further reactions]
  Succinate <=> Succinyl-CoA. Succinyl-CoA + Acetate <=> Acetyl-CoA + Succinate (R10343, EC 2.8.3.18). Catalysed by succinyl-CoA:acetate CoA-transferase: CEP68_01815.
  Fumarate + Acetoacetate <=> 4-Fumarylacetoacetate. Acetoacetate + Fumarate <=> 4-Fumarylacetoacetate + H2O (R01364, EC 3.7.1.2). Catalysed by fumarylacetoacetate (FAA) hydrolase: CEP68_05435.
  (S)-Malate <=> Glyoxylate. (S)-Malate + CoA <=> Acetyl-CoA + H2O + Glyoxylate (R00472, EC 2.3.3.9). Catalysed by malate synthase: CEP68_10565.
  Pyruvate <=> Phosphoenolpyruvate. ATP + Pyruvate <=> ADP + Phosphoenolpyruvate (R00200, EC 2.7.1.40). Catalysed by pyruvate kinase: pyk (CEP68_13080).
  Pyruvate <=> Acetyl-CoA. Pyruvate + CoA + NAD+ <=> Acetyl-CoA + CO2 + NADH + H+ (R00209, EC 1.2.1.104). Catalysed by pyruvate dehydrogenase E1 component subunit alpha: pdhA (CEP68_16210); pyruvate dehydrogenase E1 component subunit beta: CEP68_16215; dihydrolipoyl dehydrogenase: lpdA (CEP68_05960), lpdA (CEP68_07275), lpdA (CEP68_07945), lpdA (CEP68_16230); pyruvate dehydrogenase E2 component (dihydrolipoyllysine-residue acetyltransferase): CEP68_16220.
  Succinate semialdehyde <=> Succinate. Succinate semialdehyde + NAD+ + H2O <=> Succinate + NADH + H+ (R00713, EC 1.2.1.16). Catalysed by succinate-semialdehyde dehydrogenase / glutarate-semialdehyde dehydrogenase: CEP68_06890, CEP68_10035.
  Succinate semialdehyde <=> Succinate. Succinate semialdehyde + NADP+ + H2O <=> Succinate + NADPH + H+ (R00714, EC 1.2.1.16, 1.2.1.79). Catalysed by succinate-semialdehyde dehydrogenase / glutarate-semialdehyde dehydrogenase: CEP68_06890, CEP68_10035.
  (S)-3-Hydroxybutanoyl-CoA <=> Acetoacetyl-CoA. (S)-3-Hydroxybutanoyl-CoA + NADP+ <=> Acetoacetyl-CoA + NADPH + H+ (R01976, EC 1.1.1.157). Catalysed by 3-hydroxybutyryl-CoA dehydrogenase: CEP68_06405.
  Oxaloacetate <=> Phosphoenolpyruvate. GTP + Oxaloacetate <=> GDP + Phosphoenolpyruvate + CO2 (R00431, EC 4.1.1.32). Catalysed by phosphoenolpyruvate carboxykinase (GTP): CEP68_14625.
  Oxaloacetate <=> Phosphoenolpyruvate. ITP + Oxaloacetate <=> IDP + Phosphoenolpyruvate + CO2 (R00726, EC 4.1.1.32). Catalysed by phosphoenolpyruvate carboxykinase (GTP): CEP68_14625.
  L-Glutamate <=> L-Glutamine. 2 L-Glutamate + NADP+ <=> L-Glutamine + 2-Oxoglutarate + NADPH + H+ (R00114, EC 1.4.1.13). Catalysed by glutamate synthase (NADPH) large chain: CEP68_11360; glutamate synthase (NADPH) small chain: CEP68_11365.
  L-Glutamate <=> 2-Oxoglutarate. L-Glutamate + NAD+ + H2O <=> 2-Oxoglutarate + Ammonia + NADH + H+ (R00243, EC 1.4.1.2). Catalysed by glutamate dehydrogenase: CEP68_08280.
  2-Oxoglutarate <=> Succinyl-CoA. 2-Oxoglutarate + CoA + NAD+ <=> Succinyl-CoA + CO2 + NADH + H+ (R08549, EC 1.2.1.105). Catalysed by 2-oxoglutarate dehydrogenase E1 component: sucA (CEP68_09700); dihydrolipoyl dehydrogenase: lpdA; 2-oxoglutarate dehydrogenase E2 component (dihydrolipoamide succinyltransferase): CEP68_09705.
  L-Glutamate <=> L-Glutamyl-tRNA(Glu). tRNA(Glu) + L-Glutamate + ATP <=> L-Glutamyl-tRNA(Glu) + Diphosphate + AMP (R05578, EC 6.1.1.17). Catalysed by glutamyl-tRNA synthetase: CEP68_00220, CEP68_14095.
  5-Aminolevulinate <=> Porphobilinogen. 2 5-Aminolevulinate <=> Porphobilinogen + 2 H2O (R00036, EC 4.2.1.24). Catalysed by porphobilinogen synthase: CEP68_00090.
  Porphobilinogen <=> Hydroxymethylbilane. 4 Porphobilinogen + H2O <=> Hydroxymethylbilane + 4 Ammonia (R00084, EC 2.5.1.61). Catalysed by hydroxymethylbilane synthase: CEP68_10735.
  Hydroxymethylbilane <=> Uroporphyrinogen III. Hydroxymethylbilane <=> Uroporphyrinogen III + H2O (R03165, EC 4.2.1.75). Catalysed by uroporphyrinogen-III synthase: CEP68_10730.
  Uroporphyrinogen III <=> Precorrin 2. 2 S-Adenosyl-L-methionine + Uroporphyrinogen III <=> 2 S-Adenosyl-L-homocysteine + Precorrin 2 (R03194, EC 2.1.1.107). Catalysed by uroporphyrin-III C-methyltransferase / precorrin-2 dehydrogenase / sirohydrochlorin ferrochelatase: cobA (CEP68_03220).
  Precorrin 2 <=> Sirohydrochlorin. Precorrin 2 + NAD+ <=> Sirohydrochlorin + NADH + H+ (R03947, EC 1.3.1.76). Catalysed by uroporphyrin-III C-methyltransferase / precorrin-2 dehydrogenase / sirohydrochlorin ferrochelatase: cobA.
  Isocitrate <=> Glyoxylate. Isocitrate <=> Succinate + Glyoxylate (R00479, EC 4.1.3.1). Catalysed by isocitrate/methylisocitrate lyase: CEP68_02935.
  3-Phospho-D-glycerate <=> 3-Phosphonooxypyruvate. 3-Phospho-D-glycerate + NAD+ <=> 3-Phosphonooxypyruvate + NADH + H+ (R01513, EC 1.1.1.95). Catalysed by D-3-phosphoglycerate dehydrogenase / 2-oxoglutarate reductase: CEP68_13665.
  D-Ribose 5-phosphate <=> 5-Phospho-alpha-D-ribose 1-diphosphate. ATP + D-Ribose 5-phosphate <=> AMP + 5-Phospho-alpha-D-ribose 1-diphosphate (R01049, EC 2.7.6.1). Catalysed by ribose-phosphate pyrophosphokinase: CEP68_02920.
  D-Lysine <=> 6-Amino-2-oxohexanoate. D-Lysine + 2-Oxo acid <=> 6-Amino-2-oxohexanoate + D-Amino acid (R02851, EC 2.6.1.21). Catalysed by D-alanine transaminase: CEP68_16110.
  L-Serine <=> O-Acetyl-L-serine. L-Serine + Acetyl-CoA <=> O-Acetyl-L-serine + CoA (R00586, EC 2.3.1.30). Catalysed by serine O-acetyltransferase: cysE (CEP68_14395).
  Hydrogen sulfide + O-Acetyl-L-serine <=> Acetate + L-Cysteine. O-Acetyl-L-serine + Hydrogen sulfide <=> L-Cysteine + Acetate (R00897, EC 2.5.1.47). Catalysed by cysteine synthase: CEP68_03200, cysK (CEP68_11970).
  L-Serine <=> 5,10-Methylenetetrahydromethanopterin. L-Serine + 5,6,7,8-Tetrahydromethanopterin <=> 5,10-Methylenetetrahydromethanopterin + Glycine + H2O (R09099, EC 2.1.2.1). Catalysed by glycine hydroxymethyltransferase: glyA.
  2-Phospho-D-glycerate <=> 3-Phospho-D-glycerate (R01518, EC 5.4.2.11). Catalysed by 2,3-bisphosphoglycerate-dependent phosphoglycerate mutase: CEP68_10675.
  alpha-D-Glucose 6-phosphate <=> beta-D-Fructose 6-phosphate (R02740, EC 5.3.1.9). Catalysed by glucose-6-phosphate isomerase: CEP68_09850.
  Homogentisate <=> 4-Maleylacetoacetate. Homogentisate + Oxygen <=> 4-Maleylacetoacetate (R02519, EC 1.13.11.5). Catalysed by homogentisate 1,2-dioxygenase: CEP68_04760.
  4-Maleylacetoacetate <=> 4-Fumarylacetoacetate (R03181, EC 5.2.1.2). Catalysed by maleylacetoacetate isomerase: maiA (CEP68_05940).
  3-Fumarylpyruvate <=> Fumarate + Pyruvate. 3-Fumarylpyruvate + H2O <=> Fumarate + Pyruvate (R01085, EC 3.7.1.20). Catalysed by fumarylpyruvate hydrolase: CEP68_05935.
  4-Hydroxybenzoate <=> Phenol. 4-Hydroxybenzoate <=> Phenol + CO2 (R01238, EC 4.1.1.61). Catalysed by flavin prenyltransferase: CEP68_13730.
  Formaldehyde <=> Formate. Formaldehyde + NAD+ + H2O <=> Formate + NADH + H+ (R00604, EC 1.2.1.46). Catalysed by glutathione-independent formaldehyde dehydrogenase: CEP68_15530.
  S-(Hydroxymethyl)glutathione <=> S-Formylglutathione. S-(Hydroxymethyl)glutathione + NAD+ <=> S-Formylglutathione + NADH + H+ (R06983, EC 1.1.1.284). Catalysed by S-(hydroxymethyl)glutathione dehydrogenase / alcohol dehydrogenase: CEP68_04305, CEP68_15545.
  S-Formylglutathione <=> Formate. S-Formylglutathione + H2O <=> Formate + Glutathione (R00527, EC 3.1.2.12). Catalysed by S-formylglutathione hydrolase: fghA (CEP68_04295).
  L-Aspartate 4-semialdehyde <=> (2S,4S)-4-Hydroxy-2,3,4,5-tetrahydrodipicolinate. L-Aspartate 4-semialdehyde + Pyruvate <=> (2S,4S)-4-Hydroxy-2,3,4,5-tetrahydrodipicolinate + H2O (R10147, EC 4.3.3.7). Catalysed by 4-hydroxy-tetrahydrodipicolinate synthase: CEP68_16550.
  3-Hydroxypimeloyl-CoA <=> 3-Oxopimeloyl-CoA. 3-Hydroxypimeloyl-CoA + NAD+ <=> 3-Oxopimeloyl-CoA + NADH + H+ (R05305, EC 1.1.1.35). Catalysed by 3-hydroxyacyl-CoA dehydrogenase / enoyl-CoA hydratase / 3-hydroxybutyryl-CoA epimerase: CEP68_06740; 3-hydroxyacyl-CoA dehydrogenase: CEP68_04500.
  Ammonia <=> L-Glutamine. ATP + L-Glutamate + Ammonia <=> ADP + Orthophosphate + L-Glutamine (R00253, EC 6.3.1.2). Catalysed by glutamine synthetase: glnA (CEP68_16745).
  Acrylic acid <=> Acrylamide. Acrylic acid + Ammonia <=> Acrylamide + H2O (R05551, EC 3.5.1.4). Catalysed by amidase: CEP68_15775.
  3'-Phosphoadenylyl sulfate <=> Adenylyl sulfate. 3'-Phosphoadenylyl sulfate + H2O <=> Adenylyl sulfate + Orthophosphate (R00508, EC 3.1.3.7). Catalysed by 3'(2'), 5'-bisphosphate nucleotidase: cysQ (CEP68_10540).
  O-Succinyl-L-homoserine + Hydrogen sulfide <=> L-Homocysteine + Succinate (R01288, EC 2.5.1.48). Catalysed by cystathionine gamma-synthase: metB (CEP68_11415).
  Thiosulfate <=> Sulfite. Thiosulfate + Cyanide ion <=> Sulfite + Thiocyanate (R01931, EC 2.8.1.1). Catalysed by thiosulfate/3-mercaptopyruvate sulfurtransferase: CEP68_16675.
  D-Glucose 1-phosphate <=> UDP-glucose. UTP + D-Glucose 1-phosphate <=> Diphosphate + UDP-glucose (R00289, EC 2.7.7.9). Catalysed by UTP--glucose-1-phosphate uridylyltransferase: galU (CEP68_10165).
  UDP-glucose <=> UDP-glucuronate. UDP-glucose + H2O + 2 NAD+ <=> UDP-glucuronate + 2 NADH + 2 H+ (R00286, EC 1.1.1.22). Catalysed by UDPglucose 6-dehydrogenase: CEP68_12925.
  Ethanol <=> Acetaldehyde. Ethanol + NADP+ <=> Acetaldehyde + NADPH + H+ (R00746, EC 1.1.1.2). Catalysed by alcohol dehydrogenase (NADP+): CEP68_09515, CEP68_11715.
  Ethanol <=> Acetaldehyde. Ethanol + NAD+ <=> Acetaldehyde + NADH + H+ (R00754, EC 1.1.1.1). Catalysed by S-(hydroxymethyl)glutathione dehydrogenase / alcohol dehydrogenase: CEP68_04305, CEP68_15545; alcohol dehydrogenase, propanol-preferring: CEP68_05010, CEP68_14905.
  D-Fructose 1-phosphate <=> Glycerone phosphate. D-Fructose 1-phosphate <=> Glycerone phosphate + D-Glyceraldehyde (R02568, EC 4.1.2.13). Catalysed by fructose-bisphosphate aldolase, class II: CEP68_12205.
  alpha-D-Glucose <=> beta-D-Glucose (R01602, EC 5.1.3.3). Catalysed by aldose 1-epimerase: CEP68_01685.
  beta-D-Glucose <=> beta-D-Glucose 6-phosphate. ATP + beta-D-Glucose <=> ADP + beta-D-Glucose 6-phosphate (R01600, EC 2.7.1.2). Catalysed by glucokinase: glk (CEP68_04745).
  alpha-D-Glucose <=> alpha-D-Glucose 6-phosphate. ATP + alpha-D-Glucose <=> ADP + alpha-D-Glucose 6-phosphate (R01786, EC 2.7.1.2). Catalysed by glucokinase: glk.
  D-Glucose 1-phosphate <=> alpha-D-Glucose 6-phosphate (R00959, EC 5.4.2.2). Catalysed by phosphoglucomutase: CEP68_11455; phosphomannomutase / phosphoglucomutase: CEP68_07845.
  Pyridoxamine <=> Pyridoxal. Pyridoxamine + H2O + Oxygen <=> Pyridoxal + Ammonia + Hydrogen peroxide (R01710, EC 1.4.3.5). Catalysed by pyridoxamine 5'-phosphate oxidase: pdxH (CEP68_13840).
  Pyridoxine <=> Pyridoxal. Pyridoxine + Oxygen <=> Pyridoxal + Hydrogen peroxide (R01711, EC 1.4.3.5). Catalysed by pyridoxamine 5'-phosphate oxidase: pdxH.
  L-Homoserine <=> O-Phospho-L-homoserine. ATP + L-Homoserine <=> ADP + O-Phospho-L-homoserine (R01771, EC 2.7.1.39). Catalysed by homoserine kinase type II: thrB (CEP68_11430).
  O-Phospho-L-homoserine <=> L-Threonine. O-Phospho-L-homoserine + H2O <=> L-Threonine + Orthophosphate (R01466, EC 4.2.3.1). Catalysed by threonine synthase: CEP68_11440.
  L-Threonine <=> Glycine. L-Threonine <=> Glycine + Acetaldehyde (R00751, EC 4.1.2.48). Catalysed by threonine aldolase: CEP68_01085.
  L-Homoserine <=> L-Aspartate 4-semialdehyde. L-Homoserine + NAD+ <=> L-Aspartate 4-semialdehyde + NADH + H+ (R01773, EC 1.1.1.3). Catalysed by homoserine dehydrogenase: CEP68_11425.
  L-Homoserine <=> L-Aspartate 4-semialdehyde. L-Homoserine + NADP+ <=> L-Aspartate 4-semialdehyde + NADPH + H+ (R01775, EC 1.1.1.3). Catalysed by homoserine dehydrogenase: CEP68_11425.
  L-Homoserine <=> O-Succinyl-L-homoserine. Succinyl-CoA + L-Homoserine <=> CoA + O-Succinyl-L-homoserine (R01777, EC 2.3.1.46). Catalysed by homoserine O-acetyltransferase/O-succinyltransferase: CEP68_11420.
  N-Succinyl-LL-2,6-diaminoheptanedioate <=> LL-2,6-Diaminoheptanedioate. N-Succinyl-LL-2,6-diaminoheptanedioate + H2O <=> Succinate + LL-2,6-Diaminoheptanedioate (R02734, EC 3.5.1.18). Catalysed by succinyl-diaminopimelate desuccinylase: CEP68_05815.
  LL-2,6-Diaminoheptanedioate <=> meso-2,6-Diaminoheptanedioate (R02735, EC 5.1.1.7). Catalysed by diaminopimelate epimerase: CEP68_08060.
  meso-2,6-Diaminoheptanedioate <=> L-Lysine. meso-2,6-Diaminoheptanedioate <=> L-Lysine + CO2 (R00451, EC 4.1.1.20). Catalysed by diaminopimelate decarboxylase: lysA (CEP68_06695).
  3-Hydroxy-3-(4-methylpent-3-en-1-yl)glutaryl-CoA <=> 7-Methyl-3-oxo-6-octenoyl-CoA. 3-Hydroxy-3-(4-methylpent-3-en-1-yl)glutaryl-CoA <=> 7-Methyl-3-oxo-6-octenoyl-CoA + Acetate (R08090, EC 4.1.3.4). Catalysed by hydroxymethylglutaryl-CoA lyase: CEP68_09890.
  (2E)-5-Methylhexa-2,4-dienoyl-CoA <=> 3-Hydroxy-5-methylhex-4-enoyl-CoA. (2E)-5-Methylhexa-2,4-dienoyl-CoA + H2O <=> 3-Hydroxy-5-methylhex-4-enoyl-CoA (R08093, EC 4.2.1.17). Catalysed by 3-hydroxyacyl-CoA dehydrogenase / enoyl-CoA hydratase / 3-hydroxybutyryl-CoA epimerase: CEP68_06740.
  3-Hydroxy-5-methylhex-4-enoyl-CoA <=> 5-Methyl-3-oxo-4-hexenoyl-CoA. 3-Hydroxy-5-methylhex-4-enoyl-CoA + NAD+ <=> 5-Methyl-3-oxo-4-hexenoyl-CoA + NADH + H+ (R08094, EC 1.1.1.35). Catalysed by 3-hydroxyacyl-CoA dehydrogenase / enoyl-CoA hydratase / 3-hydroxybutyryl-CoA epimerase: CEP68_06740.
  O-Phospho-L-serine <=> 3-Phosphonooxypyruvate. O-Phospho-L-serine + 2-Oxoglutarate <=> 3-Phosphonooxypyruvate + L-Glutamate (R04173, EC 2.6.1.52). Catalysed by phosphoserine aminotransferase: CEP68_12175.
  2,3,4,5-Tetrahydrodipicolinate <=> (2S,4S)-4-Hydroxy-2,3,4,5-tetrahydrodipicolinate. 2,3,4,5-Tetrahydrodipicolinate + NAD+ + H2O <=> (2S,4S)-4-Hydroxy-2,3,4,5-tetrahydrodipicolinate + NADH + H+ (R04198, EC 1.17.1.8). Catalysed by 4-hydroxy-tetrahydrodipicolinate reductase: CEP68_08425.
  2,3,4,5-Tetrahydrodipicolinate <=> (2S,4S)-4-Hydroxy-2,3,4,5-tetrahydrodipicolinate. 2,3,4,5-Tetrahydrodipicolinate + NADP+ + H2O <=> (2S,4S)-4-Hydroxy-2,3,4,5-tetrahydrodipicolinate + NADPH + H+ (R04199, EC 1.17.1.8). Catalysed by 4-hydroxy-tetrahydrodipicolinate reductase: CEP68_08425.
  Protoanemonin <=> cis-Acetylacrylate. Protoanemonin + H2O <=> cis-Acetylacrylate (R05510, EC 3.1.1.45). Catalysed by carboxymethylenebutenolidase: CEP68_07905.
  2,3,4,5-Tetrahydrodipicolinate <=> N-Succinyl-2-L-amino-6-oxoheptanedioate. Succinyl-CoA + 2,3,4,5-Tetrahydrodipicolinate + H2O <=> CoA + N-Succinyl-2-L-amino-6-oxoheptanedioate (R04365, EC 2.3.1.117). Catalysed by 2,3,4,5-tetrahydropyridine-2,6-dicarboxylate N-succinyltransferase: dapD (CEP68_07715).
  N-Succinyl-LL-2,6-diaminoheptanedioate <=> N-Succinyl-2-L-amino-6-oxoheptanedioate. N-Succinyl-LL-2,6-diaminoheptanedioate + 2-Oxoglutarate <=> N-Succinyl-2-L-amino-6-oxoheptanedioate + L-Glutamate (R04475, EC 2.6.1.17). Catalysed by acetylornithine/N-succinyldiaminopimelate aminotransferase: CEP68_05770.
  cis-4-Carboxymethylenebut-2-en-4-olide <=> 2-Maleylacetate. cis-4-Carboxymethylenebut-2-en-4-olide + H2O <=> 2-Maleylacetate (R03893, EC 3.1.1.45). Catalysed by carboxymethylenebutenolidase: CEP68_07905.
  Chloroacetaldehyde <=> Chloroacetic acid. Chloroacetaldehyde + NAD+ + H2O <=> Chloroacetic acid + NADH + H+ (R05286, EC 1.2.1.3). Catalysed by aldehyde dehydrogenase (NAD+): CEP68_04985.
  trans-3-Chloro-2-propene-1-ol <=> trans-3-Chloroallyl aldehyde. trans-3-Chloro-2-propene-1-ol + NAD+ <=> trans-3-Chloroallyl aldehyde + NADH + H+ (R05233, EC 1.1.1.1). Catalysed by S-(hydroxymethyl)glutathione dehydrogenase / alcohol dehydrogenase: CEP68_04305, CEP68_15545; alcohol dehydrogenase, propanol-preferring: CEP68_05010, CEP68_14905.
  trans-3-Chloroallyl aldehyde <=> trans-3-Chloroacrylic acid. trans-3-Chloroallyl aldehyde + H2O <=> trans-3-Chloroacrylic acid + 2 H+ (R05237, EC 1.2.1.3). Catalysed by aldehyde dehydrogenase (NAD+): CEP68_04985.
  cis-3-Chloro-2-propene-1-ol <=> cis-3-Chloroallyl aldehyde. cis-3-Chloro-2-propene-1-ol + NAD+ <=> cis-3-Chloroallyl aldehyde + NADH + H+ (R05234, EC 1.1.1.1). Catalysed by S-(hydroxymethyl)glutathione dehydrogenase / alcohol dehydrogenase: CEP68_04305, CEP68_15545; alcohol dehydrogenase, propanol-preferring: CEP68_05010, CEP68_14905.
  cis-3-Chloroallyl aldehyde <=> cis-3-Chloroacrylic acid. cis-3-Chloroallyl aldehyde + H2O <=> cis-3-Chloroacrylic acid + 2 H+ (R05238, EC 1.2.1.3). Catalysed by aldehyde dehydrogenase (NAD+): CEP68_04985.
  Phenylpropanoate <=> cis-3-(Carboxy-ethyl)-3,5-cyclo-hexadiene-1,2-diol. Phenylpropanoate + Oxygen + NADH + H+ <=> cis-3-(Carboxy-ethyl)-3,5-cyclo-hexadiene-1,2-diol + NAD+ (R06782, EC 1.14.12.19). Catalysed by 3-phenylpropionate/trans-cinnamate dioxygenase ferredoxin reductase component: CEP68_04465, CEP68_04685.
  cis-2-Chloro-4-carboxymethylenebut-2-en-1,4-olide <=> 2-Chloromaleylacetate. cis-2-Chloro-4-carboxymethylenebut-2-en-1,4-olide + H2O <=> 2-Chloromaleylacetate (R05511, EC 3.1.1.45). Catalysed by carboxymethylenebutenolidase: CEP68_07905.
  trans-4-Carboxymethylenebut-2-en-4-olide <=> 2-Maleylacetate. trans-4-Carboxymethylenebut-2-en-4-olide + H2O <=> 2-Maleylacetate (R06838, EC 3.1.1.45). Catalysed by carboxymethylenebutenolidase: CEP68_07905.
  2,5-Dichloro-carboxymethylenebut-2-en-4-olide <=> 2,5-Dichloro-4-oxohex-2-enedioate. 2,5-Dichloro-carboxymethylenebut-2-en-4-olide + H2O <=> 2,5-Dichloro-4-oxohex-2-enedioate (R06835, EC 3.1.1.45). Catalysed by carboxymethylenebutenolidase: CEP68_07905.
  1-Hydroxymethylnaphthalene <=> 1-Naphthaldehyde. 1-Hydroxymethylnaphthalene + NAD+ <=> 1-Naphthaldehyde + NADH + H+ (R06917, EC 1.1.1.1). Catalysed by S-(hydroxymethyl)glutathione dehydrogenase / alcohol dehydrogenase: CEP68_04305, CEP68_15545; alcohol dehydrogenase, propanol-preferring: CEP68_05010, CEP68_14905.
  (2-Naphthyl)methanol <=> 2-Naphthaldehyde. (2-Naphthyl)methanol + NAD+ <=> 2-Naphthaldehyde + NADH + H+ (R06927, EC 1.1.1.1). Catalysed by S-(hydroxymethyl)glutathione dehydrogenase / alcohol dehydrogenase: CEP68_04305, CEP68_15545; alcohol dehydrogenase, propanol-preferring: CEP68_05010, CEP68_14905.
  2-Phenylacetamide <=> Phenylacetic acid. 2-Phenylacetamide + H2O <=> Phenylacetic acid + Ammonia (R02540, EC 3.5.1.4). Catalysed by amidase: CEP68_15775.
  Benzamide <=> Benzoate. Benzamide + H2O <=> Benzoate + Ammonia (R05590, EC 3.5.1.4). Catalysed by amidase: CEP68_15775.
  5-Fluoromuconolactone <=> 2-Maleylacetate. 5-Fluoromuconolactone + H2O <=> 2-Maleylacetate + Hydrofluoric acid (R08120, EC 3.1.1.45). Catalysed by carboxymethylenebutenolidase: CEP68_07905.
  4-Fluoromuconolactone <=> 2-Maleylacetate. 4-Fluoromuconolactone + H2O <=> 2-Maleylacetate + Hydrofluoric acid (R08121, EC 3.1.1.45). Catalysed by carboxymethylenebutenolidase: CEP68_07905.
  L-Fucose <=> L-Fucono-1,5-lactone. L-Fucose + NAD+ <=> L-Fucono-1,5-lactone + NADH + H+ (R08926, EC 1.1.1.122). Catalysed by D-threo-aldose 1-dehydrogenase: CEP68_05945.
  2,3,5-Trichlorodienelactone <=> 2,3,5-Trichloromaleylacetate. 2,3,5-Trichlorodienelactone + H2O <=> 2,3,5-Trichloromaleylacetate (R09136, EC 3.1.1.45). Catalysed by carboxymethylenebutenolidase: CEP68_07905.
  3-Chloro-2-methyldienelactone <=> 3-Chloro-2-methylmaleylacetate. 3-Chloro-2-methyldienelactone + H2O <=> 3-Chloro-2-methylmaleylacetate (R09220, EC 3.1.1.45). Catalysed by carboxymethylenebutenolidase: CEP68_07905.
  2-Chloro-5-methyl-cis-dienelactone <=> 2-Chloro-5-methylmaleylacetate. 2-Chloro-5-methyl-cis-dienelactone + H2O <=> 2-Chloro-5-methylmaleylacetate (R09222, EC 3.1.1.45). Catalysed by carboxymethylenebutenolidase: CEP68_07905.

[Other genes on the map]
  CEP68_04495: ferredoxin [K04755]
  CEP68_08210: 2Fe-2S ferredoxin [K04755]

[Modules complete in this genome]
  Pentose phosphate pathway, non-oxidative phase, fructose-6P => ribose-5P (M00007)
  Entner-Doudoroff pathway, glucose-6P => glyceraldehyde-3P + pyruvate (M00008)
  Assimilatory sulfate reduction, sulfate => H2S (M00176)
  CAM (Crassulacean acid metabolism), dark (M00168)
  CAM (Crassulacean acid metabolism), light (M00169)

[Related pathways]
  Glycolysis / Gluconeogenesis; Citrate cycle (TCA cycle); Pentose phosphate pathway; Fructose and mannose metabolism; Ascorbate and aldarate metabolism; Purine metabolism; Glycine, serine and threonine metabolism; Lysine biosynthesis; Lysine degradation; Tyrosine metabolism; Phenylalanine metabolism; Chlorocyclohexane and chlorobenzene degradation; Benzoate degradation; Fluorobenzoate degradation; Inositol phosphate metabolism; Pyruvate metabolism; Toluene degradation; Chloroalkane and chloroalkene degradation; Naphthalene degradation; Aminobenzoate degradation; Glyoxylate and dicarboxylate metabolism; Styrene degradation; Methane metabolism; Carbon fixation by Calvin cycle; Other carbon fixation pathways; Vitamin B6 metabolism; Nicotinate and nicotinamide metabolism; Pinene, camphor and geraniol degradation; Nitrogen metabolism; Sulfur metabolism; Caprolactam degradation
